One subsystem of Path2Models BMID000000142209, a genome-scale metabolic model of Shimwellia blattae (strain ATCC 29907 / DSM 4481 / JCM 1650 / NBRC 105725 / CDC 9005-74): 12 reactions and 6 genes.
The model assigns no subsystems; reactions are grouped by the KEGG pathway of their KEGG reaction, so a group may be only a fragment of its pathway. Arrows are two-way because the pipeline did not curate directions.

1. 4-carboxymethylenebut-2-en-4-olide lactonohydrolase, EC 3.1.1.45
   H2O + trans-dienelactone <-> H(+) + maleylacetate  (intracellular)
   Genes: EBL_c37600

2. 4-Carboxymethylenebut-2-en-4-olide lactonohydrolase, EC 3.1.1.45
   H2O + 4-carboxylatomethylenebut-2-en-4-olide <-> H(+) + maleylacetate  (intracellular)
   Genes: EBL_c37600

3. catechol:oxygen 1,2-oxidoreductase, EC 1.13.11.1
   2 H(+) + 2-chloro-cis,cis-muconate(2-) <-> 3-chlorocatechol + dioxygen  (intracellular)
   Genes: EBL_c11380 or EBL_c18120

4. catechol:oxygen 1,2-oxidoreductase, EC 1.13.11.1
   H(+) + 2,3,5-trichloro-cis,cis-muconate(2-) <-> dioxygen + 3,4,6-trichlorocatechol  (intracellular)
   Genes: EBL_c11380 or EBL_c18120

5. benzene,NADH:oxygene 1,2-oxidoreductase, EC 1.14.12.3
   H(+) + NADH(2-) + benzene + dioxygen <-> cis-1,2-dihydrobenzene-1,2-diol + NAD(+)  (intracellular)
   Genes: EBL_c05820 or EBL_c34290

6. R04258, EC 1.13.11.1
   2 H(+) + 3-chloro-cis,cis-muconate(2-) <-> 4-chlorocatechol + dioxygen  (intracellular)
   Genes: EBL_c11380 or EBL_c18120

7. tetrachlorocatechol:oxygen 1,2-oxidoreductase, EC 1.13.11.1
   H(+) + tetrachloro-cis,cis-muconate(2-) <-> dioxygen + tetrachlorocatechol  (intracellular)
   Genes: EBL_c11380 or EBL_c18120

8. 4-carboxymethylenebut-2-en-4-olide lactonohydrolase, EC 3.1.1.45
   H2O + 2,5-dichloro-trans-dienelactone <-> H(+) + 2,5-dichloro-4-oxohex-2-enedioate(2-)  (intracellular)
   Genes: EBL_c37600

9. R05511, EC 3.1.1.45
   H2O + cis-2-chloro-4-carboxylatomethylenebut-2-en-1,4-olide <-> H(+) + 2-chloromaleylacetate  (intracellular)
   Genes: EBL_c37600

10. R05390, EC 5.5.1.1
   H(+) + 3-chloro-cis,cis-muconate(2-) <-> CO(2) + Cl(-) + protoanemonin  (intracellular)
   Genes: EBL_c18100

11. Protoanemonin lactonohydrolase, EC 3.1.1.45
   H2O + protoanemonin <-> H(+) + cis-Acetylacrylate  (intracellular)
   Genes: EBL_c37600

12. 2,3,5-trichlorodienelactone lactonohydrolase, EC 3.1.1.45
   H2O + 2,3,5-Trichlorodienelactone <-> H(+) + 2,3,5-trichloromaleylacetic acid  (intracellular)
   Genes: EBL_c37600

Subsystem: Chlorocyclohexane and chlorobenzene degradation